Glycerolipid metabolism in Prevotella melaninogenica ATCC 25845
Subsystem of 553174.6 (emmamglass/PATHGENN), a genome-scale metabolic model of Prevotella melaninogenica ATCC 25845. It holds 4 reactions and 9 genes.
The model file names no subsystems; reactions are grouped by the subsystem or pathway that their identifiers have in BiGG, VMH, KEGG or MetaCyc, so a group may be only a fragment of its pathway.
Gene identifiers with a prefix, such as bvs:BARVI_10620, appear to be sequence matches in KEGG and can belong to other species.

1. Digalactosyl-diacylglycerol galactohydrolase (rxn15469_c), EC 3.2.1.22
   2,3-Di-O-acyl-1-O-(6-O-alpha-D-galactosyl-beta-D-galactosyl)-D- glycerol + H2O <=> MGDG + alpha-D-Galactose  (cytosol)
   Genes: bvs:BARVI_10620 or pmz:HMPREF0659_A6322 or bsca:BBSC_1866

2. Phosphatidylglycerol:Membrane-Derived-Oligosaccharide-D-Glucose Glycerophosphotransferase (rxn06850_c), EC 2.7.8.20
   Phosphatidylglycerol + Diglucosyl-diacylglycerol <=> Glycerophosphoglycoglycerolipid + 1,2-Diacyl-sn-glycerol  (cytosol)
   Genes: fgl:EM308_09580 or emar:D1013_12115

3. UDPglucose:1,2-diacylglycerol 3-D-glucosyltransferase (rxn06219_c), EC 2.4.1.157, 2.4.1.336
   1,2-Diacyl-sn-glycerol + UDP-glucose <=> Glcbeta1->3acyl2Gro + UDP  (cytosol)
   Genes: pmm:PMM1659 or mpz:Marpi_0366

4. ATP:1,2-diacylglycerol 3-phosphotransferase (rxn06139_c), EC 2.7.1.107
   ATP + 1,2-Diacyl-sn-glycerol <=> ADP + H+ + 1,2-diacyl-sn-glycerol 3-phosphate  (cytosol)
   Genes: pfus:ADJ77_02965 or bfb:VU15_04370

Genes: bvs:BARVI_10620, pmz:HMPREF0659_A6322, bsca:BBSC_1866, pmm:PMM1659, mpz:Marpi_0366, fgl:EM308_09580, emar:D1013_12115, pfus:ADJ77_02965, bfb:VU15_04370